Generated by homology with MetaCyc database (JunGeng/Microbiota-D3): thiazole biosynthesis I (facultative anaerobic bacteria)
Organism: Anaerostipes caccae L1-92
5 reactions and 7 genes.

reaction | equation | compartment | EC | gene rule | PMID
DXS-RXN: 1-deoxy-D-xylulose-5-phosphate synthase;1-deoxy-D-xylulose 5-phosphate synthase;1-deoxyxylulose-5-phosphate synthase | D-glyceraldehyde 3-phosphate + H+ + pyruvate → CO2 + 1-deoxy-D-xylulose 5-phosphate | system | 2.2.1.7 | WP_006566541.1 or WP_006567193.1 or WP_006567410.1 | -
THIAZOLSYN2-RXN: thiazole synthase;1-deoxy-D-xylulose 5-phosphate:thiol sulfurtransferase | 2-iminoacetate + 1-deoxy-D-xylulose 5-phosphate + C-terminal Gly-NH-CH(2)-C(O)SH residue → 2-[(2R,5Z)-2-carboxy-4-methylthiazol-5(2H)-ylidene]ethyl phosphate + C-terminal Gly-Gly residue + 2 H2O | system | 2.8.1.10 | LCQ53_RS12915 [WP_006568857.1] | 14567704
RXN-11319: 2-iminoacetate synthase | NADPH + S-Adenosyl-L-methionine + L-tyrosine → 5'-deoxyadenosine + 4-methylphenol + 2-iminoacetate + L-methionine + NADP+ + H+ | system | 4.1.99.19 | WP_006568858.1 | 17403671
RXN0-308: cysteine desulfurase;L-cysteine:[protein cysteine] sulfurtransferase | L-cysteine + -Cys- → L-alanine + C15812 | system | - | WP_006565902.1 or LCQ53_RS14095 [WP_006567270.1] | -
RXN-14382: cysteine :[Thil sulfur-protein cysteine] sulfurtransferase | C15812 + Sulfur-Carrier-Proteins-ThiI → -Cys- + C15812 | system | - | WP_006565902.1 | 12714048

Genes: WP_006565902.1, LCQ53_RS14095, WP_006566541.1, WP_006567193.1, WP_006567410.1, LCQ53_RS12915, WP_006568858.1